Pathway: Polycyclic aromatic hydrocarbon degradation - Halomonas sp. A40-4
KEGG pathway hspe00624
Organism: Halomonas sp. A40-4 (Prokaryotes > Bacteria > other Gammaproteobacteria > Halomonas)
Derived from the reference map by orthology, which does not show that the pathway is active here.
Only part of this genome's gene assignments is listed here.
Class: Metabolism > Xenobiotics biodegradation and metabolism

[Phthalate degradation, phthalate => protocatechuate (module M00623, complete in this genome)]
1. Phthalate => cis-4,5-Dihydroxycyclohexa-1(6),2-diene-1,2-dicarboxylate. Phthalate + Oxygen + NADH + H+ <=> cis-4,5-Dihydroxycyclohexa-1(6),2-diene-1,2-dicarboxylate + NAD+ (R03630, EC 1.14.12.7). Catalysed by phthalate 4,5-dioxygenase: IT895_17425; phthalate 4,5-dioxygenase reductase component: IT895_17355.
2. cis-4,5-Dihydroxycyclohexa-1(6),2-diene-1,2-dicarboxylate => 4,5-Dihydroxyphthalate. cis-4,5-Dihydroxycyclohexa-1(6),2-diene-1,2-dicarboxylate + NAD+ <=> 4,5-Dihydroxyphthalate + NADH + H+ (R05275, EC 1.3.1.64). Catalysed by phthalate 4,5-cis-dihydrodiol dehydrogenase: IT895_17360.
3. 4,5-Dihydroxyphthalate => 3,4-Dihydroxybenzoate. 4,5-Dihydroxyphthalate <=> 3,4-Dihydroxybenzoate + CO2 (R01635, EC 4.1.1.55). Catalysed by 4,5-dihydroxyphthalate decarboxylase: IT895_17420.

[Further reactions]
3,4-Dihydroxybenzoate => 3-Carboxy-cis,cis-muconate. 3,4-Dihydroxybenzoate + Oxygen <=> 3-Carboxy-cis,cis-muconate (R01631, EC 1.13.11.3). Catalysed by protocatechuate 3,4-dioxygenase, alpha subunit: pcaG (IT895_18435); protocatechuate 3,4-dioxygenase, beta subunit: pcaH (IT895_18440).
4-Hydroxyphthalate => 3-Hydroxybenzoate. 4-Hydroxyphthalate <=> 3-Hydroxybenzoate + CO2 (R05375, EC 4.1.1.55). Catalysed by 4,5-dihydroxyphthalate decarboxylase: IT895_17420.
Salicylate => Catechol. Salicylate + Oxygen + NADH + H+ <=> Catechol + CO2 + NAD+ + H2O (R00818, EC 1.14.13.1). Catalysed by salicylate hydroxylase: salA (IT895_18315).
1-Hydroxy-2-naphthoate <=> Naphthalene-1,2-diol. 1-Hydroxy-2-naphthoate + NADH + H+ + Oxygen <=> Naphthalene-1,2-diol + CO2 + NAD+ + H2O (R05632, EC 1.14.13.1). Catalysed by salicylate hydroxylase: salA.

[Modules complete in this genome]
Phthalate degradation, phthalate => protocatechuate (M00623)
